AGORA2 Clostridium bartlettii DSM 16795: Exchange/demand reaction
Organism: Clostridium bartlettii DSM 16795
163 reactions and 120 genes.

- ATP + Water => ADP + proton + hydrogenphosphate in the cytosol. Demand for ATP, Cytosolic, no gene assigned.
- => DNA replication in the cytosol. DNA replication, encoded by (445973.7.peg.10 and 445973.7.peg.11 and 445973.7.peg.2356 and 445973.7.peg.488 and 445973.7.peg.6 and 445973.7.peg.7) or (445973.7.peg.1273 and 445973.7.peg.1807) or 445973.7.peg.1339 or 445973.7.peg.1566 or 445973.7.peg.1627 or 445973.7.peg.2044 or (445973.7.peg.2051 and 445973.7.peg.2052) or 445973.7.peg.2069 or 445973.7.peg.2088 or (445973.7.peg.2200 and 445973.7.peg.32) or 445973.7.peg.2201 or (445973.7.peg.2335 and 445973.7.peg.372) or (445973.7.peg.2388 and 445973.7.peg.253) or (445973.7.peg.2542 and 445973.7.peg.308) or 445973.7.peg.26 or 445973.7.peg.2601 or 445973.7.peg.267.
- => Protein biosynthesis in the cytosol. Protein biosynthesis, encoded by 445973.7.peg.100 and 445973.7.peg.101 and 445973.7.peg.102 and 445973.7.peg.103 and 445973.7.peg.104 and 445973.7.peg.105 and 445973.7.peg.1057 and 445973.7.peg.1058 and 445973.7.peg.106 and 445973.7.peg.107 and 445973.7.peg.108 and 445973.7.peg.109 and 445973.7.peg.110 and 445973.7.peg.111 and 445973.7.peg.116 and 445973.7.peg.117 and 445973.7.peg.1177 and 445973.7.peg.118 and 445973.7.peg.119 and 445973.7.peg.1191 and 445973.7.peg.1192 and 445973.7.peg.1196 and 445973.7.peg.1197 and 445973.7.peg.12 and 445973.7.peg.1205 and 445973.7.peg.121 and 445973.7.peg.126 and 445973.7.peg.127 and 445973.7.peg.1323 and 445973.7.peg.1337 and 445973.7.peg.1364 and 445973.7.peg.1375 and 445973.7.peg.1377 and 445973.7.peg.1439 and 445973.7.peg.1480 and 445973.7.peg.1638 and 445973.7.peg.1639 and 445973.7.peg.164 and 445973.7.peg.1640 and 445973.7.peg.1641 and 445973.7.peg.165 and 445973.7.peg.1674 and 445973.7.peg.2034 and 445973.7.peg.204 and 445973.7.peg.2061 and 445973.7.peg.2079 and 445973.7.peg.2083 and 445973.7.peg.212 and 445973.7.peg.2145 and 445973.7.peg.2259 and 445973.7.peg.2366 and 445973.7.peg.2400 and 445973.7.peg.2471 and 445973.7.peg.25 and 445973.7.peg.2565 and 445973.7.peg.2566 and 445973.7.peg.2579 and 445973.7.peg.2600 and 445973.7.peg.2627 and 445973.7.peg.2637 and 445973.7.peg.27 and 445973.7.peg.302 and 445973.7.peg.31 and 445973.7.peg.314 and 445973.7.peg.70 and 445973.7.peg.78 and 445973.7.peg.82 and 445973.7.peg.83 and 445973.7.peg.84 and 445973.7.peg.87 and 445973.7.peg.88 and 445973.7.peg.91 and 445973.7.peg.92 and 445973.7.peg.93 and 445973.7.peg.94 and 445973.7.peg.95 and 445973.7.peg.96 and 445973.7.peg.97 and 445973.7.peg.98 and 445973.7.peg.99.
- => RNA transcription in the cytosol. RNA transcription, encoded by (445973.7.peg.120 and 445973.7.peg.1213 and 445973.7.peg.13 and 445973.7.peg.1473 and 445973.7.peg.1785 and 445973.7.peg.2042 and 445973.7.peg.2080 and 445973.7.peg.2090 and 445973.7.peg.85 and 445973.7.peg.86) or (445973.7.peg.120 and 445973.7.peg.1213 and 445973.7.peg.13 and 445973.7.peg.1628 and 445973.7.peg.1785 and 445973.7.peg.2042 and 445973.7.peg.2080 and 445973.7.peg.2090 and 445973.7.peg.85 and 445973.7.peg.86) or (445973.7.peg.120 and 445973.7.peg.1213 and 445973.7.peg.13 and 445973.7.peg.1785 and 445973.7.peg.1982 and 445973.7.peg.2042 and 445973.7.peg.2080 and 445973.7.peg.2090 and 445973.7.peg.85 and 445973.7.peg.86).
Boundary reactions, cytosol, leaves the system: 4-Hydroxy-benzyl alcohol; Hydroquinone; Sodium; teichuronic acid (GlcA + GalNac, 45 repeating unit); [ThiS protein].
Boundary reactions, cytosol, both ways: 4,5-dihydroxy-2,3-pentanedione; Produced biomass; 5,6-Dimethylbenzimidazole; Thiocarboxy-[ThiS protein].
Boundary reactions, extracellular space, both ways: 7-Dehydrochenodeoxycholate; 3alpha,12alpha-Dihydroxy-7-oxo-5beta-cholanate; chenodeoxycholate; lithocholate; Ursodiol; L-cysteate(1-); Acetate; Acetaldehyde; Allodeoxycholic acid; Adenosine; Adenosylcobalamin; D-alanine; L-alanine; L-alanyl-L-aspartate; L-alanyl-L-glutamine; L-alanyl-L-glutamate; L-alanylglycine; L-alanyl-L-histidine; L-alanyl-L-leucine; L-alanyl-L-threonine; Allolithocholic acid; L-arabinose; Arbutin; L-arginine; Arsenobetaine; L-asparagine; arsenite; arsenate; (R)-3-hydroxybutyrate; Biotin; butanesulfonate; calcium(2+); Cob(I)alamin; Cob(II)alamin; Cadmium; cellobiose; L-cysteinylglycine; Methanethiol; Cholate; Citrate; Chloride; Carbon dioxide; Co2+; chromate; Cu2+; Cytidine; 2-deoxyadenosine; deoxycholic acid; Deoxycytidine; Gemcitabine; 2,2-Difluorodeoxyuridine; glycochenodeoxycholate; Deoxyguanosine; Deoxyinosine; 2-deoxy-D-ribose; Deoxyuridine; ethanesulfonate; Ethanol; Fe2+; Fe3+; Folate; Formate; D-Fructose; D-Galactose; glycocholate; D-glucose; L-glutamate; Glycine; Glycyl-L-asparagine; Glycyl-L-aspartate; glycine betaine; Glycerol; Gly-Cys; Glycyl-L-glutamine; Glycyl-L-glutamate; Glycylleucine; Glycyl-L-methionine; Glycylphenylalanine; Glycylproline; Glycyl-L-tyrosine; proton; Water; hexanesulfonate; Hg2+; Hypoxanthine; L-isoleucine; Inosine; Isethionic acid; Isobutyrate, 2-Methylpropanoate; Isocaproate; Isovalerate, 3-Methylbutanoate; potassium; L-lactate; Lactulose; L-leucine; Maltose; Melibiose; D-Methionine; L-methionine; L-methionyl-L-alanine; L-Methionine Sulfoxide; magnesium; Mn2+; D-Mannitol; Molybdate; 3-(n-Morpholino)Propanesulfonic Acid; methanesulfonate; Sodium; Nicotinate; Ammonium; Nitrite; O2; Ornithine; oxalate(2-); phenylacetate; Lead; p-Cresol; L-phenylalanine; keto-phenylpyruvate; hydrogenphosphate; (R)-Pantothenate; Propionate; L-proline; Putrescine; Pyridoxamine; Pyridoxal; Pyridoxine; Pyruvate; D-ribose; Riboflavin; Salicin; D-glucitol; L-serine; sulfate; Spermidine; Sucrose; sulfoacetate; Taurine; taurocholate; taurochenodeoxycholate; Thiamin; L-threonine; Thymidine; L-tryptophan; uracil; Urea; Uridine; L-valine; Xanthine; Zinc.

Genes: 445973.7.peg.10, 445973.7.peg.11, 445973.7.peg.2356, 445973.7.peg.488, 445973.7.peg.6, 445973.7.peg.7, 445973.7.peg.1273, 445973.7.peg.1807, 445973.7.peg.1339, 445973.7.peg.1566, 445973.7.peg.1627, 445973.7.peg.2044, 445973.7.peg.2051, 445973.7.peg.2052, 445973.7.peg.2069, 445973.7.peg.2088, 445973.7.peg.2200, 445973.7.peg.32, 445973.7.peg.2201, 445973.7.peg.2335, 445973.7.peg.372, 445973.7.peg.2388, 445973.7.peg.253, 445973.7.peg.2542, 445973.7.peg.308, 445973.7.peg.26, 445973.7.peg.2601, 445973.7.peg.267, 445973.7.peg.100, 445973.7.peg.101, 445973.7.peg.102, 445973.7.peg.103, 445973.7.peg.104, 445973.7.peg.105, 445973.7.peg.1057, 445973.7.peg.1058, 445973.7.peg.106, 445973.7.peg.107, 445973.7.peg.108, 445973.7.peg.109, 445973.7.peg.110, 445973.7.peg.111, 445973.7.peg.116, 445973.7.peg.117, 445973.7.peg.1177, 445973.7.peg.118, 445973.7.peg.119, 445973.7.peg.1191, 445973.7.peg.1192, 445973.7.peg.1196, 445973.7.peg.1197, 445973.7.peg.12, 445973.7.peg.1205, 445973.7.peg.121, 445973.7.peg.126, 445973.7.peg.127, 445973.7.peg.1323, 445973.7.peg.1337, 445973.7.peg.1364, 445973.7.peg.1375, 445973.7.peg.1377, 445973.7.peg.1439, 445973.7.peg.1480, 445973.7.peg.1638, 445973.7.peg.1639, 445973.7.peg.164, 445973.7.peg.1640, 445973.7.peg.1641, 445973.7.peg.165, 445973.7.peg.1674, 445973.7.peg.2034, 445973.7.peg.204, 445973.7.peg.2061, 445973.7.peg.2079, 445973.7.peg.2083, 445973.7.peg.212, 445973.7.peg.2145, 445973.7.peg.2259, 445973.7.peg.2366, 445973.7.peg.2400, 445973.7.peg.2471, 445973.7.peg.25, 445973.7.peg.2565, 445973.7.peg.2566, 445973.7.peg.2579, 445973.7.peg.2600, 445973.7.peg.2627, 445973.7.peg.2637, 445973.7.peg.27, 445973.7.peg.302, 445973.7.peg.31, 445973.7.peg.314, 445973.7.peg.70, 445973.7.peg.78, 445973.7.peg.82, 445973.7.peg.83, 445973.7.peg.84, 445973.7.peg.87, 445973.7.peg.88, 445973.7.peg.91, 445973.7.peg.92, 445973.7.peg.93, 445973.7.peg.94, 445973.7.peg.95, 445973.7.peg.96, 445973.7.peg.97, 445973.7.peg.98, 445973.7.peg.99, 445973.7.peg.120, 445973.7.peg.1213, 445973.7.peg.13, 445973.7.peg.1473, 445973.7.peg.1785, 445973.7.peg.2042, 445973.7.peg.2080, 445973.7.peg.2090, 445973.7.peg.85, 445973.7.peg.86, 445973.7.peg.1628, 445973.7.peg.1982